Organism: Bos taurus
Category: Metabolite Pathway / Metabolic
Propagated by homology from SMP0020932

Description
A triglyceride (TG, triacylglycerol, TAG, or triacylglyceride) is an ester derived from glycerol and three fatty acids. Triglycerides are the main constituents of body fat in humans and other animals, as well as vegetable fat. They are also present in the blood to enable the bidirectional transference of adipose fat and blood glucose from the liver, and are a major component of human skin oils. (Wikipedia) De novo biosynthesis of triglycerides is also known as the phosphatidic acid pathway, and it is mainly associated with the liver and adipose tissue. All membrane-localized enzymes are coloured dark green in the image. First, dihydroxyacetone phosphate (or glycerone phosphate) from glycolysis is used by the cytosolic enzyme glycerol-3-phosphate dehydrogenase [NAD(+)] to synthesize sn-glycerol 3-phosphate. Second, the mitochondrial outer membrane enzyme glycerol-3-phosphate acyltransferase esterifies an acyl-group to the sn-1 position of sn-glycerol 3-phosphate to form 1-acyl-sn-glycerol 3-phosphate (lysophosphatidic acid or LPA). The next three steps are localized to the endoplasmic reticulum membrane. The enzyme 1-acyl-sn-glycerol-3-phosphate acyltransferase converts LPA into phosphatidic acid (1,2-diacyl-sn-glycerol 3-phosphate) by esterifying an acyl-group to the sn-2 position of the glycerol backbone. Next, magnesium-dependent phosphatidate phosphatase catalyzes the conversion of phosphatidic acid into diacylglycerol. Last, the enzyme diacylglycerol O-acyltransferase synthesizes triacylglycerol from diacylglycerol and a fatty acyl-CoA.

Reactions among these elements
1. Dihydroxyacetone phosphate + NADH => Glycerol 3-phosphate + NAD; catalysed by Glycerol-3-phosphate dehydrogenase [NAD(+)], cytoplasmic (GPD1)
2. Myristoleoyl-CoA + Glycerol 3-phosphate => Coenzyme A + LysoPA(14:1(9Z)/0:0); catalysed by Glycerol-3-phosphate acyltransferase (GNPAT)
3. LysoPA(14:1(9Z)/0:0) + Nervonoyl-CoA => Coenzyme A + PA(14:1(9Z)/24:1(15Z)); catalysed by 1-Acyl-sn-glycerol-3-phosphate acyltransferase (AGPAT1)
4. PA(14:1(9Z)/24:1(15Z)) + Water => DG(14:1(9Z)/24:1(15Z)/0:0) + Phosphate; catalysed by Phosphatidate phosphatase
5. DG(14:1(9Z)/24:1(15Z)/0:0) + Osbondoyl-CoA => TG(14:1(9Z)/24:1(15Z)/22:5(4Z,7Z,10Z,13Z,16Z)) + Coenzyme A; catalysed by Diacylglycerol O-acyltransferase

Proteins
Glycerol-3-phosphate dehydrogenase [NAD(+)], cytoplasmic (GPD1, Q5EA88); Glycerol-3-phosphate dehydrogenase [NAD(+)], cytoplasmic (GPD1, Q2HJE6); Glycerol-3-phosphate acyltransferase; 1-acyl-sn-glycerol-3-phosphate acyltransferase

Genes in the diagram
GPAM, AGPAT1, LPIN1, DGAT1

Metabolites
Coenzyme A; DG(14:1(9Z)/24:1(15Z)/0:0); Dihydroxyacetone phosphate; Glycerol 3-phosphate; Hydrogen Ion; LysoPA(14:1(9Z)/0:0); Myristoleoyl-CoA; NAD; NADH; Nervonoyl-CoA; Osbondoyl-CoA; PA(14:1(9Z)/24:1(15Z)); Phosphate; TG(14:1(9Z)/24:1(15Z)/22:5(4Z,7Z,10Z,13Z,16Z)); Water

References
PMID 16305752, PMID 16276094, PMID 11860120, PMID 19393038, PMID 11827942, PMID 12077321

Pathway: De Novo Triacylglycerol Biosynthesis TG(14:1(9Z)/24:1(15Z)/22:5(4Z,7Z,10Z,13Z,16Z)) (SMP0154276, PW155945)